# De Novo Triacylglycerol Biosynthesis TG(22:0/a-17:0/i-13:0) (SMP0109950, PW110993)

Organism: Bos taurus
Category: Metabolic

## Reactions
1. NADH + Dihydroxyacetone phosphate + Hydrogen Ion => NAD + Glycerol 3-phosphate; catalyst: Glycerol-3-phosphate dehydrogenase [NAD(+)], cytoplasmic (GPD1)
2. Docosanoyl-CoA + Glycerol 3-phosphate => Coenzyme A + LPA(22:0/0:0); catalyst: Dihydroxyacetone phosphate acyltransferase (GNPAT)
3. Transport: LPA(22:0/0:0) [Mitochondrial Outer Membrane] => LPA(22:0/0:0) [Endoplasmic Reticulum Membrane]
4. Anteisoheptadecanoyl-CoA + LPA(22:0/0:0) => Coenzyme A + PA(22:0/a-17:0); catalyst: 1-acyl-sn-glycerol-3-phosphate acyltransferase alpha (AGPAT1)
5. Water + PA(22:0/a-17:0) => DG(22:0/a-17:0/0:0) + Phosphate; catalyst: Lipin 1 (LPIN1)
6. Isotridecanoyl-CoA + DG(22:0/a-17:0/0:0) => Coenzyme A + TG(22:0/a-17:0/i-13:0); catalyst: Diacylglycerol O-acyltransferase 1 (DGAT1)

## Linked pathways
Glycolysis via Dihydroxyacetone phosphate

## Proteins
Glycerol-3-phosphate dehydrogenase [NAD(+)], cytoplasmic (GPD1, Q5EA88); Dihydroxyacetone phosphate acyltransferase (GNPAT, A4IF87); Lipin 1 (LPIN1, E1BPE8); Diacylglycerol O-acyltransferase 1 (DGAT1, Q8MK44); 1-acyl-sn-glycerol-3-phosphate acyltransferase alpha (AGPAT1, Q95JH2)

## Metabolites
Anteisoheptadecanoyl-CoA; Coenzyme A; DG(22:0/a-17:0/0:0); Dihydroxyacetone phosphate; Docosanoyl-CoA; Glycerol 3-phosphate; Hydrogen Ion; Isotridecanoyl-CoA; LPA(22:0/0:0); NAD; NADH; PA(22:0/a-17:0); Phosphate; TG(22:0/a-17:0/i-13:0); Water

## Description
A triglyceride (TG, triacylglycerol, TAG, or triacylglyceride) is an ester derived from glycerol and three fatty acids. Triglycerides are the main constituents of body fat in humans and other animals, as well as vegetable fat. They are also present in the blood to enable the bidirectional transference of adipose fat and blood glucose from the liver, and are a major component of human skin oils (Wikipedia). De novo biosynthesis of triglycerides is also known as the phosphatidic acid pathway, and it is mainly associated with the liver and adipose tissue. All membrane-localized enzymes are coloured dark green in the image. First, dihydroxyacetone phosphate (or glycerone phosphate) from glycolysis is used by the cytosolic enzyme glycerol-3-phosphate dehydrogenase [NAD(+)] to synthesize sn-glycerol 3-phosphate. Second, the mitochondrial outer membrane enzyme glycerol-3-phosphate acyltransferase esterifies an acyl-group to the sn-1 position of sn-glycerol 3-phosphate to form 1-acyl-sn-glycerol 3-phosphate (lysophosphatidic acid or LPA). The next three steps are localized to the endoplasmic reticulum membrane. The enzyme 1-acyl-sn-glycerol-3-phosphate acyltransferase converts LPA into phosphatidic acid (1,2-diacyl-sn-glycerol 3-phosphate) by esterifying an acyl-group to the sn-2 position of the glycerol backbone. Next, magnesium-dependent phosphatidate phosphatase catalyzes the conversion of phosphatidic acid into diacylglycerol. Last, the enzyme diacylglycerol O-acyltransferase synthesizes triacylglycerol from diacylglycerol and a fatty acyl-CoA.